# RNA polymerase - Sporosarcina sp. FA9
KEGG pathway spoq03020
Organism: Sporosarcina sp. FA9 (Prokaryotes > Bacteria > Bacilli > Sporosarcina)
Derived from the reference map by orthology, which does not show that the pathway is active here.
Only part of this genome's gene assignments is listed here.
Class: Genetic Information Processing > Transcription

[Genes]
  rpoB (ACP8HH_17795): DNA-directed RNA polymerase subunit beta [K03043; EC 2.7.7.6]
  rpoC (ACP8HH_17790): DNA-directed RNA polymerase subunit beta' [K03046; EC 2.7.7.6]
